One subsystem of AGORA2 Escherichia coli P0304816 3, a genome-scale metabolic model of Escherichia coli P0304816 3, version 2.01: 3 reactions and 1 gene.

1. Myo-Inositol 1-Phosphatase, EC 3.1.3.25
   Water + 1D-myo-inositol 1-phosphate(2-) -> myo-inositol + hydrogenphosphate  (cytosol)
   Genes: ECP03048163_RS13960

2. Myo-Inositol 3-Phosphatase, EC 3.1.3.25
   Water + 1D-myo-inositol 3-phosphate(2-) -> myo-inositol + hydrogenphosphate  (cytosol)
   Genes: ECP03048163_RS13960

3. Myo-Inositol 4-Phosphatase, EC 3.1.3.25
   Water + 1D-myo-inositol 4-phosphate(2-) -> myo-inositol + hydrogenphosphate  (cytosol)
   Genes: ECP03048163_RS13960

Subsystem: Inositol phosphate metabolism